Amino sugar and nucleotide sugar metabolism in Microcystis aeruginosa PCC 9807
Subsystem of Microcystis_aeruginosa_PCC_9807_net_KBase_model (jackmeersman/ComputationalBiologyResearch), a genome-scale metabolic model of Microcystis aeruginosa PCC 9807. It holds 12 reactions and 15 genes.
The model file names no subsystems; reactions are grouped by the subsystem or pathway that their identifiers have in BiGG, VMH, KEGG or MetaCyc, so a group may be only a fragment of its pathway.

reaction | equation | compartment | EC | gene rule | PMID
rxn02975_c0: CDP-3,6-dideoxy-D-glucose 2-epimerase | CDPparatose <-> CDPtyvelose | cytosol_0 | 5.1.3.10 | kb|g.24954.CDS.2525 | -
rxn01484_c0: N-Acetyl-D-glucosamine-6-phosphate amidohydrolase | H2O + N-Acetyl-D-glucosamine 6-phosphate <-> Acetate + D-Glucosamine phosphate | cytosol_0 | 3.5.1.25 | kb|g.24954.CDS.56 | -
rxn01485_c0: D-Glucosamine 1-phosphate 1,6-phosphomutase | D-Glucosamine1-phosphate <-> D-Glucosamine phosphate | cytosol_0 | 5.4.2.10 | kb|g.24954.CDS.3629 or kb|g.24954.CDS.1761 or kb|g.24954.CDS.4542 or kb|g.24954.CDS.5451 | -
rxn01506_c0: N-Acetyl-D-glucosamine 6-phosphate 2-epimerase | N-Acetyl-D-glucosamine 6-phosphate <-> N-Acetylmannosamine 6-phosphate | cytosol_0 | 5.1.3.9 | kb|g.24954.CDS.5435 | -
rxn02285_c0: UDP-N-acetylmuramate:NADP+ oxidoreductase | NADP + UDP-MurNAc <-> NADPH + H+ + UDP-N-acetylglucosamine enolpyruvate | cytosol_0 | 1.1.1.158, 1.3.1.98 | kb|g.24954.CDS.3802 | -
rxn00461_c0: Phosphoenolpyruvate UDP N acetyl D glucosamine 1 carboxyvinyl transferase | UDP-N-acetylglucosamine + Phosphoenolpyruvate <-> Phosphate + UDP-N-acetylglucosamine enolpyruvate | cytosol_0 | 2.5.1.7 | kb|g.24954.CDS.5256 | -
rxn00016_c0: chitobiose N acetylglucosaminohydrolase | H2O + Chitobiose -> 2 N-Acetyl-D-glucosamine | cytosol_0 | 3.2.1.52 | kb|g.24954.CDS.676 | -
rxn03638_c0: Acetyl-CoA:D-glucosamine-1-phosphate N-acetyltransferase | Acetyl-CoA + D-Glucosamine1-phosphate -> CoA + H+ + N-Acetyl-D-glucosamine1-phosphate | cytosol_0 | 2.3.1.157 | (kb|g.24954.CDS.2703) and (kb|g.24954.CDS.2703) | -
rxn00293_c0: UTP:N-acetyl-alpha-D-glucosamine-1-phosphate uridylyltransferase | UTP + N-Acetyl-D-glucosamine1-phosphate <-> PPi + UDP-N-acetylglucosamine | cytosol_0 | 2.7.7.23 | ((kb|g.24954.CDS.2703) and (kb|g.24954.CDS.2703)) or ((kb|g.24954.CDS.4984)) | -
rxn00292_c0: UDP-N-acetyl-D-glucosamine 2-epimerase | H2O + UDP-N-acetylglucosamine -> UDP + N-Acetyl-D-mannosamine | cytosol_0 | 3.2.1.183, 5.1.3.14 | kb|g.24954.CDS.2525 | -
rxn00295_c0: UDP-N-acetyl-D-glucosamine 4-epimerase | UDP-N-acetylglucosamine <-> UDP-N-acetyl-D-galactosamine | cytosol_0 | 5.1.3.2, 5.1.3.7 | kb|g.24954.CDS.5162 or kb|g.24954.CDS.2735 or kb|g.24954.CDS.2566 | -
rxn00297_c0: UDP-N-acetyl-D-glucosamine 2-epimerase | UDP-N-acetylglucosamine <-> UDP-N-acetyl-D-mannosamine | cytosol_0 | 5.1.3.14 | kb|g.24954.CDS.2525 | -

Genes: kb|g.24954.CDS.2525, kb|g.24954.CDS.5162, kb|g.24954.CDS.2735, kb|g.24954.CDS.2566, kb|g.24954.CDS.56, kb|g.24954.CDS.5435, kb|g.24954.CDS.3802, kb|g.24954.CDS.5256, kb|g.24954.CDS.676, kb|g.24954.CDS.2703, kb|g.24954.CDS.3629, kb|g.24954.CDS.1761, kb|g.24954.CDS.4542, kb|g.24954.CDS.5451, kb|g.24954.CDS.4984